One subsystem of AGORA2 Staphylococcus aureus M0280, a genome-scale metabolic model of Staphylococcus aureus M0280, version 2.01: 3 reactions and 8 genes.

1. Superoxide Dismutase, EC 1.15.1.1
   2 proton + 2 superoxide => Hydrogen peroxide + O2  (cytosol)
   Genes: (UGO_RS14550 or UGO_RS08000) or (UGO_RS08000 or UGO_RS14550)
   KEGG R00275; MetaNetX MNXR104498

2. hydrogen peroxide reductase (thioredoxin), EC 1.11.1.7
   Hydrogen peroxide + Reduced thioredoxin => 2 Water + Oxidized thioredoxin  (cytosol)
   Genes: UGO_RS17830 or UGO_RS13070 or UGO_RS17800 or UGO_RS10180 or UGO_RS05680
   MetaNetX MNXR84323

3. Hydrogen-Peroxide:Hydrogen-Peroxide Oxidoreductase Ec:1.11.1.6
   2 Hydrogen peroxide => 2 Water + O2  (cytosol)
   Genes: UGO_RS06635
   MetaNetX MNXR1045

Genes: UGO_RS14550, UGO_RS08000, UGO_RS17830, UGO_RS13070, UGO_RS17800, UGO_RS10180, UGO_RS05680, UGO_RS06635

Subsystem: ROS detoxification